Metabolic pathways - Serratia grimesii (part 2 of 9)
KEGG pathway sgri01100
Organism: Serratia grimesii (Prokaryotes > Bacteria > Enterobacteria > Serratia)
Genes are placed on KEGG's reference pathway by orthology. The organism may not use every step.
Only part of this genome's gene assignments is listed here.

Valine/isoleucine biosynthesis, pyruvate => valine / 2-oxobutanoate => isoleucine (module M00019, complete in this genome)
1) Pyruvate <=> (S)-2-Acetolactate. (S)-2-Acetolactate + CO2 <=> 2 Pyruvate (R00226, EC 2.2.1.6). Catalysed by acetolactate synthase I/II/III large subunit: ilvB_1 (SGBXF1_00667), ilvI (SGBXF1_00681), ilvB_2 (SGBXF1_02340), alsS (SGBXF1_03358), budB (SGBXF1_03508), ilvB_3 (SGBXF1_04054), ilvG (SGBXF1_04669); acetolactate synthase I/III small subunit: ilvN (SGBXF1_00666), ilvH (SGBXF1_00682); acetolactate synthase II small subunit: ilvM (SGBXF1_04668).
2) (S)-2-Acetolactate <=> 3-Hydroxy-3-methyl-2-oxobutanoic acid (R05071, EC 1.1.1.86). Catalysed by ketol-acid reductoisomerase: ilvC (SGBXF1_04662).
3) 3-Hydroxy-3-methyl-2-oxobutanoic acid => (R)-2,3-Dihydroxy-3-methylbutanoate. (R)-2,3-Dihydroxy-3-methylbutanoate + NADP+ <=> 3-Hydroxy-3-methyl-2-oxobutanoic acid + NADPH + H+ (R04440, EC 1.1.1.86). Catalysed by ketol-acid reductoisomerase: ilvC.
* Alternative to steps 2-3: (S)-2-Acetolactate => (R)-2,3-Dihydroxy-3-methylbutanoate. (R)-2,3-Dihydroxy-3-methylbutanoate + NADP+ <=> (S)-2-Acetolactate + NADPH + H+ (R04439, EC 1.1.1.86). Catalysed by ketol-acid reductoisomerase: ilvC.
4) (R)-2,3-Dihydroxy-3-methylbutanoate <=> 3-Methyl-2-oxobutanoic acid. (R)-2,3-Dihydroxy-3-methylbutanoate <=> 3-Methyl-2-oxobutanoic acid + H2O (R04441, EC 4.2.1.9). Catalysed by dihydroxy-acid dehydratase: ilvD (SGBXF1_04666).
5) 3-Methyl-2-oxobutanoic acid <=> L-Valine. L-Valine + 2-Oxoglutarate <=> 3-Methyl-2-oxobutanoic acid + L-Glutamate (R01214, EC 2.6.1.42). Catalysed by branched-chain amino acid aminotransferase: ilvE (SGBXF1_04667).
6) New starting compound: 2-Oxobutanoate <=> (S)-2-Aceto-2-hydroxybutanoate. Pyruvate + 2-Oxobutanoate <=> (S)-2-Aceto-2-hydroxybutanoate + CO2 (R08648, EC 2.2.1.6). Catalysed by acetolactate synthase I/II/III large subunit: ilvB_1, ilvI, ilvB_2, alsS, budB, ilvB_3, ilvG; acetolactate synthase I/III small subunit: ilvN, ilvH; acetolactate synthase II small subunit: ilvM.
7) (S)-2-Aceto-2-hydroxybutanoate <=> (R)-3-Hydroxy-3-methyl-2-oxopentanoate (R05069, EC 1.1.1.86). Catalysed by ketol-acid reductoisomerase: ilvC.
8) (R)-3-Hydroxy-3-methyl-2-oxopentanoate => (R)-2,3-Dihydroxy-3-methylpentanoate. (R)-2,3-Dihydroxy-3-methylpentanoate + NADP+ <=> (R)-3-Hydroxy-3-methyl-2-oxopentanoate + NADPH + H+ (R05068, EC 1.1.1.86). Catalysed by ketol-acid reductoisomerase: ilvC.
9) (R)-2,3-Dihydroxy-3-methylpentanoate <=> (S)-3-Methyl-2-oxopentanoic acid. (R)-2,3-Dihydroxy-3-methylpentanoate <=> (S)-3-Methyl-2-oxopentanoic acid + H2O (R05070, EC 4.2.1.9). Catalysed by dihydroxy-acid dehydratase: ilvD.
10) (S)-3-Methyl-2-oxopentanoic acid <=> L-Isoleucine. L-Isoleucine + 2-Oxoglutarate <=> (S)-3-Methyl-2-oxopentanoic acid + L-Glutamate (R02199, EC 2.6.1.42). Catalysed by branched-chain amino acid aminotransferase: ilvE.

Methionine salvage pathway (module M00034, complete in this genome)
1) L-Methionine <=> S-Adenosyl-L-methionine. Orthophosphate + Diphosphate + S-Adenosyl-L-methionine <=> ATP + L-Methionine + H2O (R00177, EC 2.5.1.6). Catalysed by S-adenosylmethionine synthetase: metK (SGBXF1_04075).
2) S-Adenosyl-L-methionine <=> S-Adenosylmethioninamine. S-Adenosyl-L-methionine + H+ <=> S-Adenosylmethioninamine + CO2 (R00178, EC 4.1.1.50). Catalysed by S-adenosylmethionine decarboxylase: speD (SGBXF1_04101).
3) S-Adenosylmethioninamine <=> 5'-Methylthioadenosine. S-Adenosylmethioninamine + Putrescine <=> 5'-Methylthioadenosine + Spermidine (R01920, EC 2.5.1.16). Catalysed by spermidine synthase: speE_2 (SGBXF1_04100).
4) 5'-Methylthioadenosine <=> 5-Methylthio-D-ribose. 5'-Methylthioadenosine + H2O <=> Adenine + 5-Methylthio-D-ribose (R01401, EC 3.2.2.9). Catalysed by adenosylhomocysteine nucleosidase: mtnN_1 (SGBXF1_00721), mtnN_2 (SGBXF1_01611).
5) 5-Methylthio-D-ribose <=> S-Methyl-5-thio-D-ribose 1-phosphate. ATP + 5-Methylthio-D-ribose <=> ADP + S-Methyl-5-thio-D-ribose 1-phosphate (R04143, EC 2.7.1.100). Catalysed by 5-methylthioribose kinase: mtnK (SGBXF1_00869).
* Alternative to steps 4-5: 5'-Methylthioadenosine <=> S-Methyl-5-thio-D-ribose 1-phosphate. 5'-Methylthioadenosine + Orthophosphate <=> Adenine + S-Methyl-5-thio-D-ribose 1-phosphate (R01402, EC 2.4.2.28). Catalysed by purine-nucleoside/S-methyl-5'-thioadenosine phosphorylase / adenosine deaminase: yfiH_1 (SGBXF1_00804).
6) S-Methyl-5-thio-D-ribose 1-phosphate <=> S-Methyl-5-thio-D-ribulose 1-phosphate (R04420, EC 5.3.1.23). Catalysed by methylthioribose-1-phosphate isomerase: mtnA (SGBXF1_00868).
7) S-Methyl-5-thio-D-ribulose 1-phosphate <=> 2,3-Diketo-5-methylthiopentyl-1-phosphate. S-Methyl-5-thio-D-ribulose 1-phosphate <=> 2,3-Diketo-5-methylthiopentyl-1-phosphate + H2O (R07392, EC 4.2.1.109). Catalysed by methylthioribulose-1-phosphate dehydratase: mtnB (SGBXF1_00865).
8) 2,3-Diketo-5-methylthiopentyl-1-phosphate <=> 2-Hydroxy-3-keto-5-methylthiopentenyl-1-phosphate. Reaction R07393.
9) 2-Hydroxy-3-keto-5-methylthiopentenyl-1-phosphate <=> 1,2-Dihydroxy-5-(methylthio)pent-1-en-3-one. Reaction R07394.
* Alternative to steps 8-9: 2,3-Diketo-5-methylthiopentyl-1-phosphate <=> 1,2-Dihydroxy-5-(methylthio)pent-1-en-3-one. 2,3-Diketo-5-methylthiopentyl-1-phosphate + H2O <=> 1,2-Dihydroxy-5-(methylthio)pent-1-en-3-one + Orthophosphate (R07395, EC 3.1.3.77). Catalysed by enolase-phosphatase E1: mtnC (SGBXF1_00866).
10) 1,2-Dihydroxy-5-(methylthio)pent-1-en-3-one <=> 4-Methylthio-2-oxobutanoic acid. 1,2-Dihydroxy-5-(methylthio)pent-1-en-3-one + Oxygen <=> 4-Methylthio-2-oxobutanoic acid + Formate (R07364, EC 1.13.11.54). Catalysed by 1,2-dihydroxy-3-keto-5-methylthiopentene dioxygenase: mtnD_1 (SGBXF1_00867).
11) 4-Methylthio-2-oxobutanoic acid <=> L-Methionine. 4-Methylthio-2-oxobutanoic acid + L-Glutamate <=> L-Methionine + 2-Oxoglutarate (R07396, EC 2.6.1.57). Catalysed by aromatic-amino-acid transaminase: tyrB_1 (SGBXF1_03106), tyrB_2 (SGBXF1_04392).

Heme biosynthesis, plants and bacteria, glutamate => heme (module M00121, complete in this genome)
1) L-Glutamate <=> L-Glutamyl-tRNA(Glu). tRNA(Glu) + L-Glutamate + ATP <=> L-Glutamyl-tRNA(Glu) + Diphosphate + AMP (R05578, EC 6.1.1.17). Catalysed by glutamyl-tRNA synthetase: gltX (SGBXF1_03489).
2) L-Glutamyl-tRNA(Glu) <=> (S)-4-Amino-5-oxopentanoate. L-Glutamyl-tRNA(Glu) + NADPH + H+ <=> (S)-4-Amino-5-oxopentanoate + tRNA(Glu) + NADP+ (R04109, EC 1.2.1.70). Catalysed by glutamyl-tRNA reductase: hemA (SGBXF1_02019).
3) (S)-4-Amino-5-oxopentanoate <=> 5-Aminolevulinate. 5-Aminolevulinate <=> (S)-4-Amino-5-oxopentanoate (R02272, EC 5.4.3.8). Catalysed by glutamate-1-semialdehyde 2,1-aminomutase: hemL (SGBXF1_00715), kanB (SGBXF1_03988).
4) 5-Aminolevulinate <=> Porphobilinogen. 2 5-Aminolevulinate <=> Porphobilinogen + 2 H2O (R00036, EC 4.2.1.24). Catalysed by porphobilinogen synthase: hemB (SGBXF1_00273).
5) Porphobilinogen <=> Hydroxymethylbilane. 4 Porphobilinogen + H2O <=> Hydroxymethylbilane + 4 Ammonia (R00084, EC 2.5.1.61). Catalysed by hydroxymethylbilane synthase: hemC (SGBXF1_00193).
6) Hydroxymethylbilane <=> Uroporphyrinogen III. Hydroxymethylbilane <=> Uroporphyrinogen III + H2O (R03165, EC 4.2.1.75). Catalysed by uroporphyrinogen-III synthase: hemD (SGBXF1_00192).
7) Uroporphyrinogen III <=> Coproporphyrinogen III. Uroporphyrinogen III <=> Coproporphyrinogen III + 4 CO2 (R03197, EC 4.1.1.37). Catalysed by uroporphyrinogen decarboxylase: hemE (SGBXF1_00311).
8) Coproporphyrinogen III <=> Protoporphyrinogen IX. Coproporphyrinogen III + Oxygen <=> Protoporphyrinogen IX + 2 CO2 + 2 H2O (R03220, EC 1.3.3.3). Catalysed by coproporphyrinogen III oxidase: hemF (SGBXF1_03540). Alternatively: Coproporphyrinogen III + 2 S-Adenosyl-L-methionine <=> Protoporphyrinogen IX + 2 CO2 + 2 L-Methionine + 2 5'-Deoxyadenosine (R06895, EC 1.3.98.3). Catalysed by oxygen-independent coproporphyrinogen III oxidase: hemN_2 (SGBXF1_04778).
9) Protoporphyrinogen IX <=> Protoporphyrin. Protoporphyrinogen IX + 3 Quinone <=> Protoporphyrin + 3 Hydroquinone (R09489, EC 1.3.5.3). Catalysed by menaquinone-dependent protoporphyrinogen oxidase: hemG (SGBXF1_00284).
10) Protoporphyrin <=> Heme. Protoporphyrin + Fe2+ <=> Heme + 2 H+ (R00310, EC 4.98.1.1). Catalysed by protoporphyrin/coproporphyrin ferrochelatase: hemH (SGBXF1_01062).

Histidine biosynthesis, PRPP => histidine (module M00026, complete in this genome)
1) 5-Phospho-alpha-D-ribose 1-diphosphate <=> 1-(5-Phospho-D-ribosyl)-ATP. 1-(5-Phospho-D-ribosyl)-ATP + Diphosphate <=> ATP + 5-Phospho-alpha-D-ribose 1-diphosphate (R01071, EC 2.4.2.17). Catalysed by ATP phosphoribosyltransferase: hisG (SGBXF1_01589).
2) 1-(5-Phospho-D-ribosyl)-ATP <=> Phosphoribosyl-AMP. 1-(5-Phospho-D-ribosyl)-ATP + H2O <=> Phosphoribosyl-AMP + Diphosphate (R04035, EC 3.6.1.31). Catalysed by phosphoribosyl-AMP cyclohydrolase / phosphoribosyl-ATP pyrophosphohydrolase: hisE (SGBXF1_01582).
3) Phosphoribosyl-AMP <=> 5-(5-Phospho-D-ribosylaminoformimino)-1-(5-phosphoribosyl)-imidazole-4-carboxamide. Phosphoribosyl-AMP + H2O <=> 5-(5-Phospho-D-ribosylaminoformimino)-1-(5-phosphoribosyl)-imidazole-4-carboxamide (R04037, EC 3.5.4.19). Catalysed by phosphoribosyl-AMP cyclohydrolase / phosphoribosyl-ATP pyrophosphohydrolase: hisE.
4) 5-(5-Phospho-D-ribosylaminoformimino)-1-(5-phosphoribosyl)-imidazole-4-carboxamide <=> N-(5'-Phospho-D-1'-ribulosylformimino)-5-amino-1-(5''-phospho-D-ribosyl)-4-imidazolecarboxamide (R04640, EC 5.3.1.16). Catalysed by phosphoribosylformimino-5-aminoimidazole carboxamide ribotide isomerase: hisA (SGBXF1_01584).
5) N-(5'-Phospho-D-1'-ribulosylformimino)-5-amino-1-(5''-phospho-D-ribosyl)-4-imidazolecarboxamide <=> D-erythro-1-(Imidazol-4-yl)glycerol 3-phosphate. N-(5'-Phospho-D-1'-ribulosylformimino)-5-amino-1-(5''-phospho-D-ribosyl)-4-imidazolecarboxamide + L-Glutamine <=> D-erythro-1-(Imidazol-4-yl)glycerol 3-phosphate + 1-(5'-Phosphoribosyl)-5-amino-4-imidazolecarboxamide + L-Glutamate (R04558, EC 4.3.2.10). Catalysed by imidazole glycerol-phosphate synthase subunit HisF: hisF (SGBXF1_01583); imidazole glycerol-phosphate synthase subunit HisH: hisH (SGBXF1_01585).
6) D-erythro-1-(Imidazol-4-yl)glycerol 3-phosphate <=> 3-(Imidazol-4-yl)-2-oxopropyl phosphate. D-erythro-1-(Imidazol-4-yl)glycerol 3-phosphate <=> 3-(Imidazol-4-yl)-2-oxopropyl phosphate + H2O (R03457, EC 4.2.1.19). Catalysed by imidazoleglycerol-phosphate dehydratase / histidinol-phosphatase: hisB (SGBXF1_01586).
7) 3-(Imidazol-4-yl)-2-oxopropyl phosphate <=> L-Histidinol phosphate. L-Histidinol phosphate + 2-Oxoglutarate <=> 3-(Imidazol-4-yl)-2-oxopropyl phosphate + L-Glutamate (R03243, EC 2.6.1.9). Catalysed by histidinol-phosphate aminotransferase: hisC (SGBXF1_01587).
8) L-Histidinol phosphate <=> L-Histidinol. L-Histidinol phosphate + H2O <=> L-Histidinol + Orthophosphate (R03013, EC 3.1.3.15). Catalysed by imidazoleglycerol-phosphate dehydratase / histidinol-phosphatase: hisB; histidinol-phosphatase: hisN (SGBXF1_03986).
9) L-Histidinol <=> L-Histidinal. L-Histidinol + NAD+ <=> L-Histidinal + NADH + H+ (R03012, EC 1.1.1.23). Catalysed by histidinol dehydrogenase: hisD (SGBXF1_01588).
10) L-Histidinal <=> L-Histidine. L-Histidinal + H2O + NAD+ <=> L-Histidine + NADH + H+ (R01163, EC 1.1.1.23). Catalysed by histidinol dehydrogenase: hisD.

KDO2-lipid A biosynthesis, Raetz pathway, LpxL-LpxM type (module M00060, complete in this genome)
1) UDP-N-acetyl-alpha-D-glucosamine <=> UDP-3-O-(3-hydroxytetradecanoyl)-N-acetylglucosamine. (3R)-3-Hydroxytetradecanoyl-[acyl-carrier protein] + UDP-N-acetyl-alpha-D-glucosamine <=> Acyl-carrier protein + UDP-3-O-(3-hydroxytetradecanoyl)-N-acetylglucosamine (R04567, EC 2.3.1.129). Catalysed by UDP-N-acetylglucosamine acyltransferase: lpxA (SGBXF1_03888).
2) UDP-3-O-(3-hydroxytetradecanoyl)-N-acetylglucosamine <=> UDP-3-O-(3-hydroxytetradecanoyl)-D-glucosamine. UDP-3-O-(3-hydroxytetradecanoyl)-N-acetylglucosamine + H2O <=> UDP-3-O-(3-hydroxytetradecanoyl)-D-glucosamine + Acetate (R04587, EC 3.5.1.108). Catalysed by UDP-3-O-[3-hydroxymyristoyl] N-acetylglucosamine deacetylase: lpxC (SGBXF1_00700).
3) UDP-3-O-(3-hydroxytetradecanoyl)-D-glucosamine <=> UDP-2,3-bis(3-hydroxytetradecanoyl)glucosamine. UDP-3-O-(3-hydroxytetradecanoyl)-D-glucosamine + (3R)-3-Hydroxytetradecanoyl-[acyl-carrier protein] <=> UDP-2,3-bis(3-hydroxytetradecanoyl)glucosamine + Acyl-carrier protein (R04550, EC 2.3.1.191). Catalysed by UDP-3-O-[3-hydroxymyristoyl] glucosamine N-acyltransferase: lpxD (SGBXF1_03890).
4) UDP-2,3-bis(3-hydroxytetradecanoyl)glucosamine <=> Lipid X. UDP-2,3-bis(3-hydroxytetradecanoyl)glucosamine + H2O <=> UMP + Lipid X (R04549, EC 3.6.1.54). Catalysed by UDP-2,3-diacylglucosamine hydrolase: lpxH (SGBXF1_01085).
5) UDP-2,3-bis(3-hydroxytetradecanoyl)glucosamine + Lipid X <=> Lipid A disaccharide. UDP-2,3-bis(3-hydroxytetradecanoyl)glucosamine + Lipid X <=> UDP + Lipid A disaccharide (R04606, EC 2.4.1.182). Catalysed by lipid-A-disaccharide synthase: lpxB (SGBXF1_03887).
6) Lipid A disaccharide <=> 2,3,2'3'-Tetrakis(3-hydroxytetradecanoyl)-D-glucosaminyl-1,6-beta-D-glucosamine 1,4'-bisphosphate. ATP + Lipid A disaccharide <=> ADP + 2,3,2'3'-Tetrakis(3-hydroxytetradecanoyl)-D-glucosaminyl-1,6-beta-D-glucosamine 1,4'-bisphosphate (R04657, EC 2.7.1.130). Catalysed by tetraacyldisaccharide 4'-kinase: lpxK (SGBXF1_01678).
7) 2,3,2'3'-Tetrakis(3-hydroxytetradecanoyl)-D-glucosaminyl-1,6-beta-D-glucosamine 1,4'-bisphosphate <=> 3-Deoxy-D-manno-octulosonyl-lipid IV(A). 2,3,2'3'-Tetrakis(3-hydroxytetradecanoyl)-D-glucosaminyl-1,6-beta-D-glucosamine 1,4'-bisphosphate + CMP-3-deoxy-D-manno-octulosonate <=> 3-Deoxy-D-manno-octulosonyl-lipid IV(A) + CMP (R04658, EC 2.4.99.12). Catalysed by 3-deoxy-D-manno-octulosonic-acid transferase: waaA (SGBXF1_04744).
8) 3-Deoxy-D-manno-octulosonyl-lipid IV(A) <=> KDO2-lipid IVA. 3-Deoxy-D-manno-octulosonyl-lipid IV(A) + CMP-3-deoxy-D-manno-octulosonate <=> KDO2-lipid IVA + CMP (R05074, EC 2.4.99.13). Catalysed by 3-deoxy-D-manno-octulosonic-acid transferase: waaA.
9) KDO2-lipid IVA <=> Lauroyl-KDO2-lipid IV(A). Dodecanoyl-[acyl-carrier protein] + KDO2-lipid IVA <=> Lauroyl-KDO2-lipid IV(A) + Acyl-carrier protein (R05146, EC 2.3.1.241). Catalysed by Kdo2-lipid IVA lauroyltransferase/acyltransferase: htrB_1 (SGBXF1_01898).
10) Lauroyl-KDO2-lipid IV(A) <=> KDO2-lipid A. Tetradecanoyl-[acp] + Lauroyl-KDO2-lipid IV(A) <=> KDO2-lipid A + Acyl-carrier protein (R05075, EC 2.3.1.243). Catalysed by lauroyl-Kdo2-lipid IVA myristoyltransferase: msbB (SGBXF1_02820).

Glycolysis (Embden-Meyerhof pathway), glucose => pyruvate (module M00001, complete in this genome)
1) alpha-D-Glucose <=> alpha-D-Glucose 6-phosphate. ATP + alpha-D-Glucose <=> ADP + alpha-D-Glucose 6-phosphate (R01786, EC 2.7.1.2). Catalysed by glucokinase: glk (SGBXF1_03476).
2) alpha-D-Glucose 6-phosphate <=> D-Fructose 6-phosphate. Reaction R13199 (pgi, pgiA_1, pgiA_2), as in step 9 of module M00004.
3) D-Fructose 6-phosphate <=> D-Fructose 1,6-bisphosphate. ATP + D-Fructose 6-phosphate <=> ADP + D-Fructose 1,6-bisphosphate (R00756, EC 2.7.1.11). Catalysed by 6-phosphofructokinase 1: pfkA_1 (SGBXF1_02294), pfkA_2 (SGBXF1_04714).
4) D-Fructose 1,6-bisphosphate <=> Glycerone phosphate + D-Glyceraldehyde 3-phosphate (R01068, EC 4.1.2.13). Catalysed by fructose-bisphosphate aldolase, class II: fbaA_1 (SGBXF1_00960), fbaA_2 (SGBXF1_02291), fbaA_3 (SGBXF1_04045); fructose-bisphosphate aldolase, class I: fbaB (SGBXF1_03634).
5) Glycerone phosphate <=> D-Glyceraldehyde 3-phosphate. D-Glyceraldehyde 3-phosphate <=> Glycerone phosphate (R01015, EC 5.3.1.1). Catalysed by triosephosphate isomerase (TIM): tpiA (SGBXF1_04712).
6) D-Glyceraldehyde 3-phosphate <=> 3-Phospho-D-glyceroyl phosphate. D-Glyceraldehyde 3-phosphate + Orthophosphate + NAD+ <=> 3-Phospho-D-glyceroyl phosphate + NADH + H+ (R01061, EC 1.2.1.12). Catalysed by glyceraldehyde 3-phosphate dehydrogenase (phosphorylating): gapA (SGBXF1_02773), gap1 (SGBXF1_03149).
7) 3-Phospho-D-glyceroyl phosphate <=> 3-Phospho-D-glycerate. ATP + 3-Phospho-D-glycerate <=> ADP + 3-Phospho-D-glyceroyl phosphate (R01512, EC 2.7.2.3). Catalysed by phosphoglycerate kinase: pgk (SGBXF1_04046).
8) 3-Phospho-D-glycerate <=> 2-Phospho-D-glycerate. 2-Phospho-D-glycerate <=> 3-Phospho-D-glycerate (R01518, EC 5.4.2.11, 5.4.2.12). Catalysed by 2,3-bisphosphoglycerate-dependent phosphoglycerate mutase: gpmA (SGBXF1_01227); 2,3-bisphosphoglycerate-independent phosphoglycerate mutase: gpmI (SGBXF1_04727); 2,3-bisphosphoglycerate-dependent phosphoglycerate mutase: pspA_1 (SGBXF1_00617).
9) 2-Phospho-D-glycerate <=> Phosphoenolpyruvate. 2-Phospho-D-glycerate <=> Phosphoenolpyruvate + H2O (R00658, EC 4.2.1.11). Catalysed by enolase 1/2/3: eno (SGBXF1_00728).
10) Phosphoenolpyruvate <=> Pyruvate. ATP + Pyruvate <=> ADP + Phosphoenolpyruvate (R00200, EC 2.7.1.40). Catalysed by pyruvate kinase: pykF (SGBXF1_02209), pykA (SGBXF1_02818).

Lysine biosynthesis, succinyl-DAP pathway, aspartate => lysine (module M00016, complete in this genome)
1) L-Aspartate <=> 4-Phospho-L-aspartate. ATP + L-Aspartate <=> ADP + 4-Phospho-L-aspartate (R00480, EC 2.7.2.4). Catalysed by aspartate kinase: lysC (SGBXF1_04425); bifunctional aspartokinase / homoserine dehydrogenase 1: thrA (SGBXF1_00622); bifunctional aspartokinase / homoserine dehydrogenase 2: metL (SGBXF1_04692).
2) 4-Phospho-L-aspartate <=> L-Aspartate 4-semialdehyde. L-Aspartate 4-semialdehyde + Orthophosphate + NADP+ <=> 4-Phospho-L-aspartate + NADPH + H+ (R02291, EC 1.2.1.11). Catalysed by aspartate-semialdehyde dehydrogenase: asd (SGBXF1_04584).
3) L-Aspartate 4-semialdehyde <=> (2S,4S)-4-Hydroxy-2,3,4,5-tetrahydrodipicolinate. L-Aspartate 4-semialdehyde + Pyruvate <=> (2S,4S)-4-Hydroxy-2,3,4,5-tetrahydrodipicolinate + H2O (R10147, EC 4.3.3.7). Catalysed by 4-hydroxy-tetrahydrodipicolinate synthase: dapA_2 (SGBXF1_02247), dapA_3 (SGBXF1_03583).
4) (2S,4S)-4-Hydroxy-2,3,4,5-tetrahydrodipicolinate <=> 2,3,4,5-Tetrahydrodipicolinate. 2,3,4,5-Tetrahydrodipicolinate + NAD+ + H2O <=> (2S,4S)-4-Hydroxy-2,3,4,5-tetrahydrodipicolinate + NADH + H+ (R04198, EC 1.17.1.8). Catalysed by 4-hydroxy-tetrahydrodipicolinate reductase: dapB (SGBXF1_00645). Alternatively: 2,3,4,5-Tetrahydrodipicolinate + NADP+ + H2O <=> (2S,4S)-4-Hydroxy-2,3,4,5-tetrahydrodipicolinate + NADPH + H+ (R04199, EC 1.17.1.8). Catalysed by 4-hydroxy-tetrahydrodipicolinate reductase: dapB.
5) 2,3,4,5-Tetrahydrodipicolinate <=> N-Succinyl-2-L-amino-6-oxoheptanedioate. Succinyl-CoA + 2,3,4,5-Tetrahydrodipicolinate + H2O <=> CoA + N-Succinyl-2-L-amino-6-oxoheptanedioate (R04365, EC 2.3.1.117). Catalysed by 2,3,4,5-tetrahydropyridine-2,6-dicarboxylate N-succinyltransferase: dapD (SGBXF1_03903).
6) N-Succinyl-2-L-amino-6-oxoheptanedioate <=> N-Succinyl-LL-2,6-diaminoheptanedioate. N-Succinyl-LL-2,6-diaminoheptanedioate + 2-Oxoglutarate <=> N-Succinyl-2-L-amino-6-oxoheptanedioate + L-Glutamate (R04475, EC 2.6.1.17). Catalysed by acetylornithine/N-succinyldiaminopimelate aminotransferase: argD (SGBXF1_04524).
7) N-Succinyl-LL-2,6-diaminoheptanedioate <=> LL-2,6-Diaminoheptanedioate. N-Succinyl-LL-2,6-diaminoheptanedioate + H2O <=> Succinate + LL-2,6-Diaminoheptanedioate (R02734, EC 3.5.1.18). Catalysed by succinyl-diaminopimelate desuccinylase: dapE (SGBXF1_03575).
8) LL-2,6-Diaminoheptanedioate <=> meso-2,6-Diaminoheptanedioate (R02735, EC 5.1.1.7). Catalysed by diaminopimelate epimerase: dapF (SGBXF1_00197).
9) meso-2,6-Diaminoheptanedioate <=> L-Lysine. meso-2,6-Diaminoheptanedioate <=> L-Lysine + CO2 (R00451, EC 4.1.1.20). Catalysed by diaminopimelate decarboxylase: lysA (SGBXF1_03949).

Methionine biosynthesis, aspartate => homoserine => methionine (module M00017, complete in this genome)
1) L-Aspartate <=> 4-Phospho-L-aspartate. Reaction R00480 (lysC, thrA, metL), as in step 1 of module M00016.
2) 4-Phospho-L-aspartate <=> L-Aspartate 4-semialdehyde. Reaction R02291 (asd), as in step 2 of module M00016.
3) L-Aspartate 4-semialdehyde <=> L-Homoserine. L-Homoserine + NAD+ <=> L-Aspartate 4-semialdehyde + NADH + H+ (R01773, EC 1.1.1.3). Catalysed by bifunctional aspartokinase / homoserine dehydrogenase 1: thrA; bifunctional aspartokinase / homoserine dehydrogenase 2: metL. Alternatively: L-Homoserine + NADP+ <=> L-Aspartate 4-semialdehyde + NADPH + H+ (R01775, EC 1.1.1.3). Catalysed by bifunctional aspartokinase / homoserine dehydrogenase 1: thrA; bifunctional aspartokinase / homoserine dehydrogenase 2: metL.
4) L-Homoserine <=> O-Succinyl-L-homoserine. Succinyl-CoA + L-Homoserine <=> CoA + O-Succinyl-L-homoserine (R01777, EC 2.3.1.46). Catalysed by homoserine O-succinyltransferase/O-acetyltransferase: metA (SGBXF1_04445).
5) O-Succinyl-L-homoserine <=> L-Cystathionine. O-Succinyl-L-homoserine + L-Cysteine <=> L-Cystathionine + Succinate (R03260, EC 2.5.1.48). Catalysed by cystathionine gamma-synthase: metB (SGBXF1_04693).
6) From the product of step 3: L-Homoserine <=> O-Phospho-L-homoserine. ATP + L-Homoserine <=> ADP + O-Phospho-L-homoserine (R01771, EC 2.7.1.39). Catalysed by homoserine kinase: thrB (SGBXF1_00623).
7) O-Phospho-L-homoserine <=> L-Cystathionine. Reaction R13363.
8) L-Cystathionine <=> L-Homocysteine. L-Cystathionine + H2O <=> L-Homocysteine + Ammonia + Pyruvate (R01286, EC 4.4.1.13). Catalysed by cysteine-S-conjugate beta-lyase: metC_2 (SGBXF1_04180); cysteine-S-conjugate beta-lyase: patB_1 (SGBXF1_00103), patB_2 (SGBXF1_02298), patB_3 (SGBXF1_02838), patB_4 (SGBXF1_03686).
9) L-Homocysteine <=> L-Methionine. 5-Methyltetrahydrofolate + L-Homocysteine <=> Tetrahydrofolate + L-Methionine (R00946, EC 2.1.1.13). Catalysed by 5-methyltetrahydrofolate--homocysteine methyltransferase: metH (SGBXF1_04436). Alternatively: 5-Methyltetrahydropteroyltri-L-glutamate + L-Homocysteine <=> Tetrahydropteroyltri-L-glutamate + L-Methionine (R04405, EC 2.1.1.14). Catalysed by 5-methyltetrahydropteroyltriglutamate--homocysteine methyltransferase: metE (SGBXF1_00258), xecA1 (SGBXF1_03163).

Menaquinone biosynthesis, chorismate (+ polyprenyl-PP) => menaquinol (module M00116, complete in this genome)
1) Chorismate <=> Isochorismate (R01717, EC 5.4.4.2). Catalysed by menaquinone-specific isochorismate synthase: menF (SGBXF1_03348).
2) Isochorismate <=> 2-Succinyl-5-enolpyruvyl-6-hydroxy-3-cyclohexene-1-carboxylate. Isochorismate + 2-Oxoglutarate <=> 2-Succinyl-5-enolpyruvyl-6-hydroxy-3-cyclohexene-1-carboxylate + CO2 (R08165, EC 2.2.1.9). Catalysed by 2-succinyl-5-enolpyruvyl-6-hydroxy-3-cyclohexene-1-carboxylate synthase: menD (SGBXF1_03347).
3) 2-Succinyl-5-enolpyruvyl-6-hydroxy-3-cyclohexene-1-carboxylate <=> (1R,6R)-6-Hydroxy-2-succinylcyclohexa-2,4-diene-1-carboxylate. 2-Succinyl-5-enolpyruvyl-6-hydroxy-3-cyclohexene-1-carboxylate <=> (1R,6R)-6-Hydroxy-2-succinylcyclohexa-2,4-diene-1-carboxylate + Pyruvate (R08166, EC 4.2.99.20). Catalysed by 2-succinyl-6-hydroxy-2,4-cyclohexadiene-1-carboxylate synthase: menH (SGBXF1_03346).
4) (1R,6R)-6-Hydroxy-2-succinylcyclohexa-2,4-diene-1-carboxylate <=> 2-Succinylbenzoate. 2-Succinylbenzoate + H2O <=> (1R,6R)-6-Hydroxy-2-succinylcyclohexa-2,4-diene-1-carboxylate (R04031, EC 4.2.1.113). Catalysed by o-succinylbenzoate synthase: menC (SGBXF1_03344).
5) 2-Succinylbenzoate <=> 2-Succinylbenzoyl-CoA. ATP + 2-Succinylbenzoate + CoA <=> AMP + Diphosphate + 2-Succinylbenzoyl-CoA (R04030, EC 6.2.1.26). Catalysed by o-succinylbenzoate---CoA ligase: menE (SGBXF1_03343).
6) 2-Succinylbenzoyl-CoA <=> 1,4-Dihydroxy-2-naphthoyl-CoA. 2-Succinylbenzoyl-CoA <=> 1,4-Dihydroxy-2-naphthoyl-CoA + H2O (R07263, EC 4.1.3.36). Catalysed by naphthoate synthase: menB (SGBXF1_03345).
7) 1,4-Dihydroxy-2-naphthoyl-CoA <=> 1,4-Dihydroxy-2-naphthoate. 1,4-Dihydroxy-2-naphthoyl-CoA + H2O <=> 1,4-Dihydroxy-2-naphthoate + CoA (R07262, EC 3.1.2.28). Catalysed by 1,4-dihydroxy-2-naphthoyl-CoA hydrolase: ydiI (SGBXF1_02199).
8) 1,4-Dihydroxy-2-naphthoate + all-trans-Polyprenyl diphosphate <=> Demethylmenaquinol. all-trans-Polyprenyl diphosphate + 1,4-Dihydroxy-2-naphthoate <=> Demethylmenaquinol + Diphosphate + CO2 (R10757, EC 2.5.1.74). Catalysed by 1,4-dihydroxy-2-naphthoate polyprenyltransferase: menA (SGBXF1_04701).
9) Demethylmenaquinol <=> Menaquinol. Demethylmenaquinol + S-Adenosyl-L-methionine <=> Menaquinol + S-Adenosyl-L-homocysteine (R09736, EC 2.1.1.163). Catalysed by demethylmenaquinone methyltransferase / 2-methoxy-6-polyprenyl-1,4-benzoquinol methylase: ubiE (SGBXF1_00266).

Ubiquinone biosynthesis, prokaryotes, chorismate (+ polyprenyl-PP) => ubiquinol (module M00117, complete in this genome)
1) Chorismate <=> 4-Hydroxybenzoate. 4-Hydroxybenzoate + Pyruvate <=> Chorismate (R01302, EC 4.1.3.40). Catalysed by chorismate lyase: ubiC (SGBXF1_04410).
2) 4-Hydroxybenzoate + all-trans-Polyprenyl diphosphate <=> 4-Hydroxy-3-polyprenylbenzoate. all-trans-Polyprenyl diphosphate + 4-Hydroxybenzoate <=> 4-Hydroxy-3-polyprenylbenzoate + Diphosphate (R05000, EC 2.5.1.39). Catalysed by 4-hydroxybenzoate polyprenyltransferase: ubiA (SGBXF1_04409).
3) 4-Hydroxy-3-polyprenylbenzoate <=> 2-Polyprenylphenol. 2-Polyprenylphenol + CO2 <=> 4-Hydroxy-3-polyprenylbenzoate (R04985, EC 4.1.1.98). Catalysed by 4-hydroxy-3-polyprenylbenzoate decarboxylase: ubiD_1 (SGBXF1_00276); flavin prenyltransferase: ubiX (SGBXF1_03392).
4) 2-Polyprenylphenol <=> 2-Polyprenyl-6-hydroxyphenol. 2-Polyprenylphenol + NADPH + H+ + Oxygen <=> 2-Polyprenyl-6-hydroxyphenol + NADP+ + H2O (R08768, EC 1.14.13.240). Catalysed by 2-polyprenylphenol 6-hydroxylase: ubiI (SGBXF1_04017).
5) 2-Polyprenyl-6-hydroxyphenol <=> 2-Polyprenyl-6-methoxyphenol. 2-Polyprenyl-6-hydroxyphenol + S-Adenosyl-L-methionine <=> 2-Polyprenyl-6-methoxyphenol + S-Adenosyl-L-homocysteine (R08769, EC 2.1.1.222). Catalysed by 2-polyprenyl-6-hydroxyphenyl methylase / 3-demethylubiquinone-9 3-methyltransferase: ubiG_3 (SGBXF1_03335).
6) 2-Polyprenyl-6-methoxyphenol <=> 2-Methoxy-6-all-trans-polyprenyl-1,4-benzoquinol. 2-Polyprenyl-6-methoxyphenol + Oxygen <=> 2-Methoxy-6-all-trans-polyprenyl-1,4-benzoquinol + H2O (R12658, EC 1.14.13.-). Catalysed by 2-octaprenyl-6-methoxyphenol hydroxylase: ubiH (SGBXF1_04018).
7) 2-Methoxy-6-all-trans-polyprenyl-1,4-benzoquinol <=> 5-Methoxy-2-methyl-3-(all-trans-polyprenyl)benzene-1,4-diol. S-Adenosyl-L-methionine + 2-Methoxy-6-all-trans-polyprenyl-1,4-benzoquinol <=> S-Adenosyl-L-homocysteine + 5-Methoxy-2-methyl-3-(all-trans-polyprenyl)benzene-1,4-diol (R09737, EC 2.1.1.201). Catalysed by demethylmenaquinone methyltransferase / 2-methoxy-6-polyprenyl-1,4-benzoquinol methylase: ubiE.
8) 5-Methoxy-2-methyl-3-(all-trans-polyprenyl)benzene-1,4-diol <=> 3-Demethylubiquinol. 5-Methoxy-2-methyl-3-(all-trans-polyprenyl)benzene-1,4-diol + Reduced acceptor + Oxygen <=> 3-Demethylubiquinol + Acceptor + H2O (R12067, EC 1.14.99.60). Catalysed by 3-demethoxyubiquinol 3-hydroxylase: ubiF_1 (SGBXF1_01149).
9) 3-Demethylubiquinol <=> Ubiquinol. S-Adenosyl-L-methionine + 3-Demethylubiquinol <=> S-Adenosyl-L-homocysteine + Ubiquinol (R12657, EC 2.1.1.64). Catalysed by 2-polyprenyl-6-hydroxyphenyl methylase / 3-demethylubiquinone-9 3-methyltransferase: ubiG_3.

C5 isoprenoid biosynthesis, non-mevalonate pathway (module M00096, complete in this genome)
1) D-Glyceraldehyde 3-phosphate + Pyruvate <=> 1-Deoxy-D-xylulose 5-phosphate. Pyruvate + D-Glyceraldehyde 3-phosphate <=> 1-Deoxy-D-xylulose 5-phosphate + CO2 (R05636, EC 2.2.1.7). Catalysed by 1-deoxy-D-xylulose-5-phosphate synthase: dxs (SGBXF1_00997).
2) 1-Deoxy-D-xylulose 5-phosphate <=> 2-C-Methyl-D-erythritol 4-phosphate. 2-C-Methyl-D-erythritol 4-phosphate + NADP+ <=> 1-Deoxy-D-xylulose 5-phosphate + NADPH + H+ (R05688, EC 1.1.1.267). Catalysed by 1-deoxy-D-xylulose-5-phosphate reductoisomerase: dxr (SGBXF1_03896).
3) 2-C-Methyl-D-erythritol 4-phosphate <=> 4-(Cytidine 5'-diphospho)-2-C-methyl-D-erythritol. 2-C-Methyl-D-erythritol 4-phosphate + CTP <=> 4-(Cytidine 5'-diphospho)-2-C-methyl-D-erythritol + Diphosphate (R05633, EC 2.7.7.60). Catalysed by 2-C-methyl-D-erythritol 4-phosphate cytidylyltransferase: ispD (SGBXF1_00755).
4) 4-(Cytidine 5'-diphospho)-2-C-methyl-D-erythritol <=> 2-Phospho-4-(cytidine 5'-diphospho)-2-C-methyl-D-erythritol. 4-(Cytidine 5'-diphospho)-2-C-methyl-D-erythritol + ATP <=> 2-Phospho-4-(cytidine 5'-diphospho)-2-C-methyl-D-erythritol + ADP (R05634, EC 2.7.1.148). Catalysed by 4-diphosphocytidyl-2-C-methyl-D-erythritol kinase: ispE (SGBXF1_02016).
5) 2-Phospho-4-(cytidine 5'-diphospho)-2-C-methyl-D-erythritol <=> 2-C-Methyl-D-erythritol 2,4-cyclodiphosphate. 2-Phospho-4-(cytidine 5'-diphospho)-2-C-methyl-D-erythritol <=> 2-C-Methyl-D-erythritol 2,4-cyclodiphosphate + CMP (R05637, EC 4.6.1.12). Catalysed by 2-C-methyl-D-erythritol 2,4-cyclodiphosphate synthase: ispF (SGBXF1_00756).
6) 2-C-Methyl-D-erythritol 2,4-cyclodiphosphate <=> 1-Hydroxy-2-methyl-2-butenyl 4-diphosphate. 2-C-Methyl-D-erythritol 2,4-cyclodiphosphate + 2 Reduced ferredoxin <=> 1-Hydroxy-2-methyl-2-butenyl 4-diphosphate + H2O + 2 Oxidized ferredoxin (R08689, EC 1.17.7.1). Catalysed by (E)-4-hydroxy-3-methylbut-2-enyl-diphosphate synthase: ispG (SGBXF1_03677). Alternatively: 1-Hydroxy-2-methyl-2-butenyl 4-diphosphate + H2O + Oxidized flavodoxin <=> 2-C-Methyl-D-erythritol 2,4-cyclodiphosphate + Reduced flavodoxin (R10859, EC 1.17.7.3). Catalysed by (E)-4-hydroxy-3-methylbut-2-enyl-diphosphate synthase: ispG.
7) 1-Hydroxy-2-methyl-2-butenyl 4-diphosphate <=> Isopentenyl diphosphate. 1-Hydroxy-2-methyl-2-butenyl 4-diphosphate + 2 Reduced ferredoxin + 2 H+ <=> Isopentenyl diphosphate + 2 Oxidized ferredoxin + H2O (R05884, EC 1.17.7.4). Catalysed by 4-hydroxy-3-methylbut-2-en-1-yl diphosphate reductase: ispH (SGBXF1_00640).
8) Isopentenyl diphosphate <=> Dimethylallyl diphosphate (R01123, EC 5.3.3.2). Catalysed by isopentenyl-diphosphate Delta-isomerase: idi (SGBXF1_02227).

Phenylacetate degradation, phenylaxetate => acetyl-CoA/succinyl-CoA (module M00878, complete in this genome)
1) Phenylacetic acid <=> Phenylacetyl-CoA. ATP + Phenylacetic acid + CoA <=> AMP + Diphosphate + Phenylacetyl-CoA (R02539, EC 6.2.1.30). Catalysed by phenylacetate-CoA ligase: paaK (SGBXF1_03100).
2) Phenylacetyl-CoA <=> 2-(1,2-Epoxy-1,2-dihydrophenyl)acetyl-CoA. Phenylacetyl-CoA + Oxygen + NADPH + H+ <=> 2-(1,2-Epoxy-1,2-dihydrophenyl)acetyl-CoA + H2O + NADP+ (R09838, EC 1.14.13.149). Catalysed by ring-1,2-phenylacetyl-CoA epoxidase subunit PaaA: paaA (SGBXF1_03090); ring-1,2-phenylacetyl-CoA epoxidase subunit PaaB: paaB (SGBXF1_03091); ring-1,2-phenylacetyl-CoA epoxidase subunit PaaC: paaC (SGBXF1_03092); ring-1,2-phenylacetyl-CoA epoxidase subunit PaaD: paaD (SGBXF1_03093); ring-1,2-phenylacetyl-CoA epoxidase subunit PaaE: paaE (SGBXF1_03094).
3) 2-(1,2-Epoxy-1,2-dihydrophenyl)acetyl-CoA <=> 2-Oxepin-2(3H)-ylideneacetyl-CoA (R09837, EC 5.3.3.18). Catalysed by 2-(1,2-epoxy-1,2-dihydrophenyl)acetyl-CoA isomerase: paaG (SGBXF1_03096).
4) 2-Oxepin-2(3H)-ylideneacetyl-CoA <=> 3-Oxo-5,6-dehydrosuberyl-CoA semialdehyde. 2-Oxepin-2(3H)-ylideneacetyl-CoA + H2O <=> 3-Oxo-5,6-dehydrosuberyl-CoA semialdehyde (R09836, EC 3.3.2.12). Catalysed by oxepin-CoA hydrolase / 3-oxo-5,6-dehydrosuberyl-CoA semialdehyde dehydrogenase: paaZ_2 (SGBXF1_03089).
